One subsystem of AGORA 1.03 Prevotella nigrescens ATCC 33563, a genome-scale metabolic model of Prevotella nigrescens ATCC 33563: 38 reactions and 18 genes.

1. R07384
   CMP + 2 H+ + Plasmenylethanolamine <=> 1-Alkenyl-2-acylglycerol + CDP-ethanolamine(1-)  (cytosol)
   Genes: g.28899.CDS.1763

2. CDP-glycerol polyglycerophosphate glycerophosphotransferase
   N-Acetyl-beta-D-mannosaminyl-1,4-N-acetyl-D- glucosaminyldiphosphoundecaprenol + 45 CDPglycerol <=> 45 CMP + 45 H+ + Prenol-45n teichoic acid  (cytosol)
   Genes: unknown gene and g.28899.CDS.1741

3. Ethanolamine ammonia-lyase, EC 4.3.1.7
   Ethanolamine => acetaldehyde + Ammonium  (cytosol)
   Genes: g.28899.CDS.1819

4. glucosamine-1-phosphate N-acetyltransferase, EC 2.3.1.157, 2.3.1.4
   Acetyl-CoA + D-Glucosamine 1-phosphate => N-Acetyl-D-glucosamine 1-phosphate + CoA + H+  (cytosol)
   Genes: unknown gene

5. phosphoglucosamine mutase, EC 5.4.2.10
   D-Glucosamine 1-phosphate <=> D-Glucosamine 6-phosphate  (cytosol)
   Genes: 997352.4.peg.516

6. DTDP-4-Dehydrorhamnose 3, 5-Epimerase, EC 5.1.3.13
   dTDP-4-dehydro-6-deoxy-alpha-D-glucose(2-) => dTDP-4-dehydro-6-deoxy-L-mannose(2-)  (cytosol)
   Genes: g.28899.CDS.823

7. myristoyl-lipoteichoic acid synthesis (n=24), linked, unsubstituted
   24 CDPglycerol + Diglucosyl-1,2 dimyristoylglycerol <=> 24 CMP + 24 H+ + Myristoyllipoteichoic acid (n=24), linked, unsubstituted  (cytosol)
   Genes: g.28899.CDS.1741

8. myristoyl-lipoteichoic acid synthesis (n=24), linked, N-acetylglucosamine substituted
   Myristoyllipoteichoic acid (n=24), linked, unsubstituted + 24 UDP-N-acetyl-alpha-D-glucosamine(2-) <=> 24 H+ + Myristoyllipoteichoic acid (n=24), linked, N-acetyl-D-glucosamine + 24 UDP  (cytosol)
   Genes: g.28899.CDS.12 or g.28899.CDS.814

9. palmitoyl-lipoteichoic acid synthesis (n=24), linked, unsubstituted
   24 CDPglycerol + Diglucosyl-1,2 dipalmitoylglycerol <=> 24 CMP + 24 H+ + Palmitoyllipoteichoic acid (n=24), linked, unsubstituted  (cytosol)
   Genes: g.28899.CDS.1741

10. palmitoyl-lipoteichoic acid synthesis (n=24), linked, N-acetylglucosamine substituted
   Palmitoyllipoteichoic acid (n=24), linked, unsubstituted + 24 UDP-N-acetyl-alpha-D-glucosamine(2-) <=> 24 H+ + Palmitoyllipoteichoic acid (n=24), linked, N-acetyl-D-glucosamine + 24 UDP  (cytosol)
   Genes: g.28899.CDS.12 or g.28899.CDS.814

11. stearoyl-lipoteichoic acid synthesis (n=24), linked, unsubstituted
   24 CDPglycerol + Diglucosyl-1,2 distearoylglycerol <=> 24 CMP + 24 H+ + Stearoyllipoteichoic acid (n=24), linked, unsubstituted  (cytosol)
   Genes: g.28899.CDS.1741

12. stearoyl-lipoteichoic acid synthesis (n=24), linked, N-acetylglucosamine substituted
   Stearoyllipoteichoic acid (n=24), linked, unsubstituted + 24 UDP-N-acetyl-alpha-D-glucosamine(2-) <=> 24 H+ + Stearoyllipoteichoic acid (n=24), linked, N-acetyl-D-glucosamine + 24 UDP  (cytosol)
   Genes: g.28899.CDS.12 or g.28899.CDS.814

13. anteisopentadecanoyl-lipoteichoic acid synthesis (n=24), linked, unsubstituted
   24 CDPglycerol + Diglucosyl-1,2 dianteisopentadecanoylglycerol <=> Anteisopentadecanoyllipoteichoic acid (n=24), linked, unsubstituted + 24 CMP + 24 H+  (cytosol)
   Genes: g.28899.CDS.1741

14. anteisopentadecanoyl-lipoteichoic acid synthesis (n=24), linked, N-acetylglucosamine substituted
   Anteisopentadecanoyllipoteichoic acid (n=24), linked, unsubstituted + 24 UDP-N-acetyl-alpha-D-glucosamine(2-) <=> Anteisopentadecanoyllipoteichoic acid (n=24), linked, N-acetyl-D-glucosamine + 24 H+ + 24 UDP  (cytosol)
   Genes: g.28899.CDS.12 or g.28899.CDS.814

15. anteisoheptadecanoyl-lipoteichoic acid synthesis (n=24), linked, unsubstituted
   24 CDPglycerol + Diglucosyl-1,2 dianteisoheptadecanoylglycerol <=> Anteisoheptadecanoyllipoteichoic acid (n=24), linked, unsubstituted + 24 CMP + 24 H+  (cytosol)
   Genes: g.28899.CDS.1741

16. anteisoheptadecanoyl-lipoteichoic acid synthesis (n=24), linked, N-acetylglucosamine substituted
   Anteisoheptadecanoyllipoteichoic acid (n=24), linked, unsubstituted + 24 UDP-N-acetyl-alpha-D-glucosamine(2-) <=> Anteisoheptadecanoyllipoteichoic acid (n=24), linked, N-acetyl-D-glucosamine + 24 H+ + 24 UDP  (cytosol)
   Genes: g.28899.CDS.12 or g.28899.CDS.814

17. isotetradecanoyl-lipoteichoic acid synthesis (n=24), linked, unsubstituted
   24 CDPglycerol + Diglucosyl-1,2 diisotetradecanoylglycerol <=> 24 CMP + 24 H+ + Isotetradecanoyllipoteichoic acid (n=24), linked, unsubstituted  (cytosol)
   Genes: g.28899.CDS.1741

18. isotetradecanoyl-lipoteichoic acid synthesis (n=24), linked, N-acetylglucosamine substituted
   Isotetradecanoyllipoteichoic acid (n=24), linked, unsubstituted + 24 UDP-N-acetyl-alpha-D-glucosamine(2-) <=> 24 H+ + Isotetradecanoyllipoteichoic acid (n=24), linked, N-acetyl-D-glucosamine + 24 UDP  (cytosol)
   Genes: g.28899.CDS.814 or g.28899.CDS.12

19. isopentadecanoyl-lipoteichoic acid synthesis (n=24), linked, unsubstituted
   24 CDPglycerol + Diglucosyl-1,2 diisopentadecanoylglycerol <=> 24 CMP + 24 H+ + Isopentadecanoyllipoteichoic acid (n=24), linked, unsubstituted  (cytosol)
   Genes: g.28899.CDS.1741

20. isopentadecanoyl-lipoteichoic acid synthesis (n=24), linked, N-acetylglucosamine substituted
   Isopentadecanoyllipoteichoic acid (n=24), linked, unsubstituted + 24 UDP-N-acetyl-alpha-D-glucosamine(2-) <=> 24 H+ + Isopentadecanoyllipoteichoic acid (n=24), linked, N-acetyl-D-glucosamine + 24 UDP  (cytosol)
   Genes: g.28899.CDS.814 or g.28899.CDS.12

21. isohexadecanoyl-lipoteichoic acid synthesis (n=24), linked, unsubstituted
   24 CDPglycerol + Diglucosyl-1,2 diisohexadecanoylglycerol <=> 24 CMP + 24 H+ + Isohexadecanoyllipoteichoic acid (n=24), linked, unsubstituted  (cytosol)
   Genes: g.28899.CDS.1741

22. isohexadecanoyl-lipoteichoic acid synthesis (n=24), linked, N-acetylglucosamine substituted
   Isohexadecanoyllipoteichoic acid (n=24), linked, unsubstituted + 24 UDP-N-acetyl-alpha-D-glucosamine(2-) <=> 24 H+ + Isohexadecanoyllipoteichoic acid (n=24), linked, N-acetyl-D-glucosamine + 24 UDP  (cytosol)
   Genes: g.28899.CDS.814 or g.28899.CDS.12

23. isoheptadecanoyl-lipoteichoic acid synthesis (n=24), linked, unsubstituted
   24 CDPglycerol + Diglucosyl-1,2 diisoheptadecanoylglycerol <=> 24 CMP + 24 H+ + Isoheptadecanoyllipoteichoic acid (n=24), linked, unsubstituted  (cytosol)
   Genes: g.28899.CDS.1741

24. isoheptadecanoyl-lipoteichoic acid synthesis (n=24), linked, N-acetylglucosamine substituted
   Isoheptadecanoyllipoteichoic acid (n=24), linked, unsubstituted + 24 UDP-N-acetyl-alpha-D-glucosamine(2-) <=> 24 H+ + Isoheptadecanoyllipoteichoic acid (n=24), linked, N-acetyl-D-glucosamine + 24 UDP  (cytosol)
   Genes: g.28899.CDS.12 or g.28899.CDS.814

25. UDP-N-acetylenolpyruvoylglucosamine reductase, EC 1.3.1.98
   H+ + NADPH + UDP-N-acetyl-3-O-(1-carboxyvinyl)-D-glucosamine => NADP+ + UDP-N-acetylmuramate  (cytosol)
   Genes: g.28899.CDS.2008

26. UDP-N-acetylmuramoyl-L-alanine synthetase, EC 6.3.2.8
   L-alanine + ATP + UDP-N-acetylmuramate => ADP + H+ + phosphate + UDP-N-acetylmuramoyl-L-alanine  (cytosol)
   Genes: g.28899.CDS.1998

27. UDP-N-acetylmuramoyl-L-alanyl-D-glutamate synthetase, EC 6.3.2.9
   ATP + D-Glutamate + UDP-N-acetylmuramoyl-L-alanine => ADP + H+ + phosphate + UDP-N-acetylmuramoyl-L-alanyl-D-glutamate  (cytosol)
   Genes: g.28899.CDS.1217

28. UDP-N-acetylmuramoyl-L-alanyl-D-glutamyl-meso-2,6-diaminopimelate synthetase, EC 6.3.2.13
   meso-2,6-Diaminoheptanedioate + ATP + UDP-N-acetylmuramoyl-L-alanyl-D-glutamate => ADP + H+ + phosphate + UDP-N-acetylmuramoyl-L-alanyl-D-gamma-glutamyl-meso-2,6-diaminopimelate  (cytosol)
   Genes: g.28899.CDS.1727

29. UDP-N-acetylmuramoyl-L-alanyl-D-glutamyl-meso-2,6-diaminopimeloyl-D-alanyl-D-alanine synthetase, EC 6.3.2.10
   D-Alanyl-D-alanine + ATP + UDP-N-acetylmuramoyl-L-alanyl-D-gamma-glutamyl-meso-2,6-diaminopimelate => ADP + H+ + phosphate + UDP-N-acetylmuramoyl-L-alanyl-D-glutamyl-meso-2,6-diaminopimeloyl-D-alanyl-D-alanine  (cytosol)
   Genes: g.28899.CDS.1942 or g.28899.CDS.582

30. phospho-N-acetylmuramoyl-pentapeptide-transferase (meso-2,6-diaminopimelate), EC 2.7.8.13
   Undecaprenyl phosphate + UDP-N-acetylmuramoyl-L-alanyl-D-glutamyl-meso-2,6-diaminopimeloyl-D-alanyl-D-alanine => Undecaprenyl-diphospho-N-acetylmuramoyl-L-alanyl-D-glutamyl-meso-2,6-diaminopimeloyl-D-alanyl-D-alanine + UMP  (cytosol)
   Genes: g.28899.CDS.1763

31. UDP-N-acetylglucosamine-N-acetylmuramyl-(pentapeptide)pyrophosphoryl-undecaprenol N-acetylglucosamine transferase, EC 2.4.1.227
   UDP-N-acetyl-alpha-D-glucosamine(2-) + Undecaprenyl-diphospho-N-acetylmuramoyl-L-alanyl-D-glutamyl-meso-2,6-diaminopimeloyl-D-alanyl-D-alanine => H+ + Undecaprenyl-diphospho-N-acetylmuramoyl-(N-acetylglucosamine)-L-ala-D-glu-meso-2,6-diaminopimeloyl-D-ala-D-ala + UDP  (cytosol)
   Genes: g.28899.CDS.1645

32. Peptidoglycan subunit synthesis
   Peptidoglycan polymer (n-1 subunits) + H+ + Undecaprenyl-diphospho-N-acetylmuramoyl-(N-acetylglucosamine)-L-ala-D-glu-meso-2,6-diaminopimeloyl-D-ala-D-ala => Peptidoglycan polymer (n subunits) + CO2 + Undecaprenyl diphosphate  (cytosol)
   Genes: g.28899.CDS.949

33. undecaprenyl-diphosphatase
   H2O + Undecaprenyl diphosphate => H+ + phosphate + Undecaprenyl phosphate  (cytosol)
   Genes: g.28899.CDS.118

34. UDP-N-acetylglucosamine:undecaprenylphosphate N-acetylglucosamine -1-phosphate transferase
   UDP-N-acetyl-alpha-D-glucosamine(2-) + Undecaprenyl phosphate => UMP + Undecaprenyl diphospho N-acetyl-glucosamine  (cytosol)
   Genes: g.28899.CDS.814 or g.28899.CDS.12

35. phospho-N-acetylmuramoyl-pentapeptide-transferase (gamma-glutamate), EC 2.7.8.13
   UDP-N-acetylmuramoyl-L-alanyl-gamma-D-glutamyl-L-lysyl-D-alanyl-D-alanine + Undecaprenyl phosphate => Undecaprenyl-diphospho-N-acetylmuramoyl-L-alanyl-gamma-D-glutamyl-L-lysyl-D-alanyl-D-alanine + UMP  (cytosol)
   Genes: g.28899.CDS.1763

36. UDP-N-acetylglucosamine-N-acetylmuramyl-(pentapeptide)pyrophosphoryl-undecaprenol N-acetylglucosamine transferase, EC 2.4.1.227
   Undecaprenyl-diphospho-N-acetylmuramoyl-L-alanyl-gamma-D-glutamyl-L-lysyl-D-alanyl-D-alanine + UDP-N-acetyl-alpha-D-glucosamine(2-) => H+ + Undecaprenyl-diphospho-N-acetylmuramoyl-(N-acetylglucosamine)-L-alanyl-gamma-D-glutamyl-L-lysyl-D-alanyl-D-alanine + UDP  (cytosol)
   Genes: g.28899.CDS.1645

37. Undecaprenyl diphosphate synthase, EC 2.5.1, 2.5.1.31, 2.5.1.
   Farnesyl diphosphate + 8 Isopentenyl diphosphate => 8 Diphosphate + Undecaprenyl diphosphate  (cytosol)
   Genes: g.28899.CDS.1595

38. URFGTT, EC 2.1.1.163, 2.1.1.201
   2-Octaprenyl-6-methoxy-1,4-benzoquinone + S-Adenosyl-L-methionine => 2-Octaprenyl-3-methyl-6-methoxy-1,4-benzoquinone + S-Adenosyl-L-homocysteine + H+  (cytosol)
   Genes: g.28899.CDS.303

Subsystem: Cell wall biosynthesis